AGORA2 Jonquetella anthropi E3 33 E1: Reactions with no subsystem
Organism: Jonquetella anthropi E3 33 E1
1 reaction.

reaction | equation | compartment | EC | gene rule | PMID
bio1 | 0.0030965 10-Formyltetrahydrofolate + 0.0030965 2-Demethylmenaquinone 8 + 0.0030965 5-Methyltetrahydrofolate + 0.0030965 acyl carrier protein + 0.025011 Peptidoglycan polymer (n subunits) + 0.0030965 Adenosylcobalamin + 0.42793 L-alanine + 0.0030965 S-Adenosyl-L-methionine + 0.2467 L-arginine + 0.20083 L-asparagine + 0.20083 L-aspartate + 40.1102 ATP + 0.0030965 calcium(2+) + 0.0030965 Chloride + 0.010648 cardiolipin (tetraoctadecanoyl, n-C18:0) + 0.010648 cardiolipin (14-methyl-hexadecanoyl, anteiso-C17) + 0.010648 cardiolipin (15-methyl-hexadecanoyl, iso-C17) + 0.0030965 CoA + 0.0030965 Co2+ + 0.025011 core oligosaccharide lipid A + 0.084104 CTP + 0.0030965 Cu2+ + 0.076147 L-cysteine + 0.013104 dATP + 0.018935 dCTP + 0.018935 dGTP + DNA replication + 0.02504 dTDP-L-rhamnose + 0.013104 dTTP + 0.0030965 FAD + 0.0030965 Fe2+ + 0.0030965 Fe3+ + 0.21909 L-glutamine + 0.21909 L-glutamate + 0.50987 Glycine + 0.0030965 Reduced glutathione + 0.13541 GTP + 35.5403 H2O + 0.079264 L-histidine + 0.2418 L-isoleucine + 0.0030965 potassium + 0.02504 KDO(2)-lipid IV(A) with laurate + 0.37539 L-leucine + 0.28544 L-lysine + 0.1278 L-methionine + 0.0030965 magnesium + 0.0030965 Mn2+ + 0.0030965 Menaquinone 8 + 0.0030965 NAD+ + 0.0030965 NADP+ + 0.010648 phosphatidylethanolamine (dioctadecanoyl, n-C18:0) + 0.010648 Phosphatidylethanolamine (14-methyl-hexadecanoyl, anteiso-C17) + 0.010648 Phosphatidylethanolamine (15-methyl-hexadecanoyl, iso-C17) + 0.010648 Phosphatidylglycerol (dioctadecanoyl, n-C18:0) + 0.010648 Phosphatidylglycerol (14-methyl-hexadecanoyl, anteiso-C17) + 0.010648 Phosphatidylglycerol (15-methyl-hexadecanoyl, iso-C17) + 0.15452 L-phenylalanine + 0.0030965 Protoheme + 0.18435 L-proline + Protein biosynthesis + 0.0030965 Putrescine + 0.0030965 Pyridoxal 5-phosphate + 0.0030965 Ubiquinone-8 + 0.0030965 Riboflavin + RNA transcription + 0.17946 L-serine + 0.0030965 Siroheme + 0.0030965 sulfate + 0.0030965 Spermidine + 0.0030965 5,6,7,8-Tetrahydrofolate + 0.0030965 Thiamine diphosphate + 0.21107 L-threonine + 0.047202 L-tryptophan + 0.12068 L-tyrosine + 0.025011 Undecaprenyl diphosphate + 0.090832 UTP + 0.35223 L-valine + 0.0030965 Zinc => 0.025011 Peptidoglycan polymer (n-1 subunits) + 40 ADP + 0.0030965 apoprotein + Produced biomass + 0.0030965 Cobinamide + 0.0030965 5,6-Dimethylbenzimidazole + 40 H+ + 39.9969 phosphate + 0.48459 Diphosphate | cytoplasm | - | - | -